Glycolysis / Gluconeogenesis in Homo sapiens
Subsystem of SK_MEL_28_Zielinski_2017_core (PhysiCelldFBA/dfba_sbml_models), a genome-scale metabolic model of Homo sapiens. It holds 12 reactions and 41 genes.
The model file names no subsystems; reactions are grouped by the subsystem or pathway that their identifiers have in BiGG, VMH, KEGG or MetaCyc, so a group may be only a fragment of its pathway.

reaction | equation | compartment | EC | gene rule | PMID
ENO: enolase | D-Glycerate 2-phosphate <-> H2O + Phosphoenolpyruvate | cytosol | 4.2.1.11 | ENO3 or ENO3 or 26237 or ENO1 or ENO2 | -
PYK: pyruvate kinase | ADP + H+ + Phosphoenolpyruvate -> ATP + Pyruvate | cytosol | 2.7.1.40 | PKLR or PKLR or PKM or PKM or PKM or TMEM54 | -
LDH_L: L-lactate dehydrogenase | H+ + NADH + Pyruvate -> L-Lactate + NAD+ | cytosol | 1.1.1.27 | LDHA or LDHB or LDHC or LDHC or LDHAL6B or LDHAL6A or UEVLD or (LDHA and LDHB) | -
HEX1: hexokinase (D-glucose:ATP) | ATP + D-Glucose -> ADP + D-Glucose 6-phosphate + H+ | cytosol | 2.7.1.1, 2.7.1.2 | GCK or GCK or GCK or HK1 or HK1 or HK1 or HK1 or HK1 or HK2 or HK3 or HKDC1 | -
PGI: glucose-6-phosphate isomerase | D-Glucose 6-phosphate -> D-Fructose 6-phosphate | cytosol | 5.3.1.9 | GPI | -
PFK: phosphofructokinase | ATP + D-Fructose 6-phosphate -> ADP + D-Fructose 1,6-bisphosphate + H+ | cytosol | 2.7.1.11 | PFKL or PFKM or PFKL or (PFKL and PFKM) or (PFKL and PFKM) or PFKP or (PFKL and PFKP) or (PFKL and PFKP) or (PFKM and PFKP) | -
FBA: fructose-bisphosphate aldolase | D-Fructose 1,6-bisphosphate <-> Dihydroxyacetone phosphate + Glyceraldehyde 3-phosphate | cytosol | 4.1.2.13 | ALDOA or ALDOC or ALDOA or ALDOA or ALDOB | -
TPI: triose-phosphate isomerase | Dihydroxyacetone phosphate <-> Glyceraldehyde 3-phosphate | cytosol | 5.3.1.1 | TPI1 or TPI1P2 | -
GAPD: glyceraldehyde-3-phosphate dehydrogenase | Glyceraldehyde 3-phosphate + NAD+ + Phosphate -> 3-Phospho-D-glyceroyl phosphate + H+ + NADH | cytosol | 1.2.1.12, 1.2.1.59 | GAPDH or GAPDHS | -
PGK: phosphoglycerate kinase | 3-Phospho-D-glycerate + ATP <-> 3-Phospho-D-glyceroyl phosphate + ADP | cytosol | 2.7.2.3 | PGK1 or PGK2 or MIA3 | -
PDHm: pyruvate dehydrogenase | CoA + NAD+ + Pyruvate -> Acetyl-CoA + CO2 + NADH | mitochondrion | 1.2.1, 1.2.1.51, 1.2.4.1 | (DLAT and DLD and PDHX and PDHA2 and PDHB) or (DLAT and DLD and PDHX and PDHA1 and PDHB) | -
PGM: phosphoglycerate mutase | D-Glycerate 2-phosphate <-> 3-Phospho-D-glycerate | cytosol | 5.4.2.1, 5.4.2.11, 5.4.2.12 | PGAM1 or PGAM2 or PGAM2 or BPGM or BPGM | -

Genes: ENO3, 26237, ENO1, ENO2, ALDOA, ALDOC, ALDOB, GAPDH, GAPDHS, GCK, HK1, HK2, HK3, HKDC1, LDHA, LDHB, LDHC, LDHAL6B, LDHAL6A, UEVLD, DLAT, DLD, PDHX, PDHA2, PDHB, PDHA1, PFKL, PFKM, PFKP, GPI, PGK1, PGK2, MIA3, PGAM1, PGAM2, BPGM, PKLR, PKM, TMEM54, TPI1, TPI1P2